v1 (niazchebuet/mazie_CH): Phenylpropanoid biosynthesis (part 7 of 12)
Organism: Zea mays
126 reactions and 106 genes.
The model file names no subsystems; reactions are grouped by the subsystem or pathway that their identifiers have in BiGG, VMH, KEGG or MetaCyc, so a group may be only a fragment of its pathway.

reaction | equation | compartment | EC | gene rule | PMID
R03919[n]: Donor hydrogen-peroxide oxidoreductase | Sinapyl Alcohol -> Syringyl Lignin |  Mesophyll mitochondria | - | LOC100283382 or LOC100280824 or LOC100283382 or LOC100125639 or LOC100283382 or LOC100284887 or LOC100283382 or LOC103633187 or LOC100283382 or LOC103639570 or LOC100283382 or LOC100282124 or LOC100283382 or LOC100191217 or LOC100283382 or LOC100192761 or LOC100283382 or LOC103647239 or LOC100283382 or GRMZM2G115209 or LOC100283382 or AC205413.4_FG001 or LOC100283382 or AC230013.2_FG002 or LOC100283382 or LOC103635254 or LOC100283382 or LOC100192603 or LOC100283382 or LOC100279575 or LOC100283382 or LOC103638909 or LOC100283382 or LOC107548102 or LOC100283382 or LOC100191905 or LOC100283382 or LOC103635713 or LOC100283382 or LOC100282284 or LOC100283382 or LOC100382459 or LOC100283382 or LOC103633271 or LOC100283382 or LOC100273221 or LOC100283382 or LOC100285899 or LOC100283382 or LOC100281950 or LOC100283382 or LOC103628960 or LOC100283382 or AC197758.3_FG004 or LOC100283382 or AC211164.5_FG004 or LOC100283382 or LOC100216632 or LOC100283382 or LOC100272764 or LOC100283382 or LOC100384634 or LOC100283382 or LOC103642084 or LOC100283382 or LOC100280551 or LOC100280824 or LOC100125639 or LOC100280824 or LOC100284887 or LOC100280824 or LOC103633187 or LOC100280824 or LOC103639570 or LOC100280824 or LOC100282124 or LOC100280824 or LOC100191217 or LOC100280824 or LOC100192761 or LOC100280824 or LOC103647239 or LOC100280824 or GRMZM2G115209 or LOC100280824 or AC205413.4_FG001 or LOC100280824 or AC230013.2_FG002 or LOC100280824 or LOC103635254 or LOC100280824 or LOC100192603 or LOC100280824 or LOC100279575 or LOC100280824 or LOC103638909 or LOC100280824 or LOC107548102 or LOC100280824 or LOC100191905 or LOC100280824 or LOC103635713 or LOC100280824 or LOC100282284 or LOC100280824 or LOC100382459 or LOC100280824 or LOC103633271 or LOC100280824 or LOC100273221 or LOC100280824 or LOC100285899 or LOC100280824 or LOC100281950 or LOC100280824 or LOC103628960 or LOC100280824 or AC197758.3_FG004 or LOC100280824 or AC211164.5_FG004 or LOC100280824 or LOC100216632 or LOC100280824 or LOC100272764 or LOC100280824 or LOC100384634 or LOC100280824 or LOC103642084 or LOC100280824 or LOC100280551 or LOC100125639 or LOC100284887 or LOC100125639 or LOC103633187 or LOC100125639 or LOC103639570 or LOC100125639 or LOC100282124 or LOC100125639 or LOC100191217 or LOC100125639 or LOC100192761 or LOC100125639 or LOC103647239 or LOC100125639 or GRMZM2G115209 or LOC100125639 or AC205413.4_FG001 or LOC100125639 or AC230013.2_FG002 or LOC100125639 or LOC103635254 or LOC100125639 or LOC100192603 or LOC100125639 or LOC100279575 or LOC100125639 or LOC103638909 or LOC100125639 or LOC107548102 or LOC100125639 or LOC100191905 or LOC100125639 or LOC103635713 or LOC100125639 or LOC100282284 or LOC100125639 or LOC100382459 or LOC100125639 or LOC103633271 or LOC100125639 or LOC100273221 or LOC100125639 or LOC100285899 or LOC100125639 or LOC100281950 or LOC100125639 or LOC103628960 or LOC100125639 or AC197758.3_FG004 or LOC100125639 or AC211164.5_FG004 or LOC100125639 or LOC100216632 or LOC100125639 or LOC100272764 or LOC100125639 or LOC100384634 or LOC100125639 or LOC103642084 or LOC100125639 or LOC100280551 or LOC100284887 or LOC103633187 or LOC100284887 or LOC103639570 or LOC100284887 or LOC100282124 or LOC100284887 or LOC100191217 or LOC100284887 or LOC100192761 or LOC100284887 or LOC103647239 or LOC100284887 or GRMZM2G115209 or LOC100284887 or AC205413.4_FG001 or LOC100284887 or AC230013.2_FG002 or LOC100284887 or LOC103635254 or LOC100284887 or LOC100192603 or LOC100284887 or LOC100279575 or LOC100284887 or LOC103638909 or LOC100284887 or LOC107548102 or LOC100284887 or LOC100191905 or LOC100284887 or LOC103635713 or LOC100284887 or LOC100282284 or LOC100284887 or LOC100382459 or LOC100284887 or LOC103633271 or LOC100284887 or LOC100273221 or LOC100284887 or LOC100285899 or LOC100284887 or LOC100281950 or LOC100284887 or LOC103628960 or LOC100284887 or AC197758.3_FG004 or LOC100284887 or AC211164.5_FG004 or LOC100284887 or LOC100216632 or LOC100284887 or LOC100272764 or LOC100284887 or LOC100384634 or LOC100284887 or LOC103642084 or LOC100284887 or LOC100280551 or LOC103633187 or LOC103639570 or LOC103633187 or LOC100282124 or LOC103633187 or LOC100191217 or LOC103633187 or LOC100192761 or LOC103633187 or LOC103647239 or LOC103633187 or GRMZM2G115209 or LOC103633187 or AC205413.4_FG001 or LOC103633187 or AC230013.2_FG002 or LOC103633187 or LOC103635254 or LOC103633187 or LOC100192603 or LOC103633187 or LOC100279575 or LOC103633187 or LOC103638909 or LOC103633187 or LOC107548102 or LOC103633187 or LOC100191905 or LOC103633187 or LOC103635713 or LOC103633187 or LOC100282284 or LOC103633187 or LOC100382459 or LOC103633187 or LOC103633271 or LOC103633187 or LOC100273221 or LOC103633187 or LOC100285899 or LOC103633187 or LOC100281950 or LOC103633187 or LOC103628960 or LOC103633187 or AC197758.3_FG004 or LOC103633187 or AC211164.5_FG004 or LOC103633187 or LOC100216632 or LOC103633187 or LOC100272764 or LOC103633187 or LOC100384634 or LOC103633187 or LOC103642084 or LOC103633187 or LOC100280551 or LOC103639570 or LOC100282124 or LOC103639570 or LOC100191217 or LOC103639570 or LOC100192761 or LOC103639570 or LOC103647239 or LOC103639570 or GRMZM2G115209 or LOC103639570 or AC205413.4_FG001 or LOC103639570 or AC230013.2_FG002 or LOC103639570 or LOC103635254 or LOC103639570 or LOC100192603 or LOC103639570 or LOC100279575 or LOC103639570 or LOC103638909 or LOC103639570 or LOC107548102 or LOC103639570 or LOC100191905 or LOC103639570 or LOC103635713 or LOC103639570 or LOC100282284 or LOC103639570 or LOC100382459 or LOC103639570 or LOC103633271 or LOC103639570 or LOC100273221 or LOC103639570 or LOC100285899 or LOC103639570 or LOC100281950 or LOC103639570 or LOC103628960 or LOC103639570 or AC197758.3_FG004 or LOC103639570 or AC211164.5_FG004 or LOC103639570 or LOC100216632 or LOC103639570 or LOC100272764 or LOC103639570 or LOC100384634 or LOC103639570 or LOC103642084 or LOC103639570 or LOC100280551 or LOC100282124 or LOC100191217 or LOC100282124 or LOC100192761 or LOC100282124 or LOC103647239 or LOC100282124 or GRMZM2G115209 or LOC100282124 or AC205413.4_FG001 or LOC100282124 or AC230013.2_FG002 or LOC100282124 or LOC103635254 or LOC100282124 or LOC100192603 or LOC100282124 or LOC100279575 or LOC100282124 or LOC103638909 or LOC100282124 or LOC107548102 or LOC100282124 or LOC100191905 or LOC100282124 or LOC103635713 or LOC100282124 or LOC100282284 or LOC100282124 or LOC100382459 or LOC100282124 or LOC103633271 or LOC100282124 or LOC100273221 or LOC100282124 or LOC100285899 or LOC100282124 or LOC100281950 or LOC100282124 or LOC103628960 or LOC100282124 or AC197758.3_FG004 or LOC100282124 or AC211164.5_FG004 or LOC100282124 or LOC100216632 or LOC100282124 or LOC100272764 or LOC100282124 or LOC100384634 or LOC100282124 or LOC103642084 or LOC100282124 or LOC100280551 or LOC100191217 or LOC100192761 or LOC100191217 or LOC103647239 or LOC100191217 or GRMZM2G115209 or LOC100191217 or AC205413.4_FG001 or LOC100191217 or AC230013.2_FG002 or LOC100191217 or LOC103635254 or LOC100191217 or LOC100192603 or LOC100191217 or LOC100279575 or LOC100191217 or LOC103638909 or LOC100191217 or LOC107548102 or LOC100191217 or LOC100191905 or LOC100191217 or LOC103635713 or LOC100191217 or LOC100282284 or LOC100191217 or LOC100382459 or LOC100191217 or LOC103633271 or LOC100191217 or LOC100273221 or LOC100191217 or LOC100285899 or LOC100191217 or LOC100281950 or LOC100191217 or LOC103628960 or LOC100191217 or AC197758.3_FG004 or LOC100191217 or AC211164.5_FG004 or LOC100191217 or LOC100216632 or LOC100191217 or LOC100272764 or LOC100191217 or LOC100384634 or LOC100191217 or LOC103642084 or LOC100191217 or LOC100280551 or LOC100192761 or LOC103647239 or LOC100192761 or GRMZM2G115209 or LOC100192761 or AC205413.4_FG001 or LOC100192761 or AC230013.2_FG002 or LOC100192761 or LOC103635254 or LOC100192761 or LOC100192603 or LOC100192761 or LOC100279575 or LOC100192761 or LOC103638909 or LOC100192761 or LOC107548102 or LOC100192761 or LOC100191905 or LOC100192761 or LOC103635713 or LOC100192761 or LOC100282284 or LOC100192761 or LOC100382459 or LOC100192761 or LOC103633271 or LOC100192761 or LOC100273221 or LOC100192761 or LOC100285899 or LOC100192761 or LOC100281950 or LOC100192761 or LOC103628960 or LOC100192761 or AC197758.3_FG004 or LOC100192761 or AC211164.5_FG004 or LOC100192761 or LOC100216632 or LOC100192761 or LOC100272764 or LOC100192761 or LOC100384634 or LOC100192761 or LOC103642084 or LOC100192761 or LOC100280551 or LOC103647239 or GRMZM2G115209 or LOC103647239 or AC205413.4_FG001 or LOC103647239 or AC230013.2_FG002 or LOC103647239 or LOC103635254 or LOC103647239 or LOC100192603 or LOC103647239 or LOC100279575 or LOC103647239 or LOC103638909 or LOC103647239 or LOC107548102 or LOC103647239 or LOC100191905 or LOC103647239 or LOC103635713 or LOC103647239 or LOC100282284 or LOC103647239 or LOC100382459 or LOC103647239 or LOC103633271 or LOC103647239 or LOC100273221 or LOC103647239 or LOC100285899 or LOC103647239 or LOC100281950 or LOC103647239 or LOC103628960 or LOC103647239 or AC197758.3_FG004 or LOC103647239 or AC211164.5_FG004 or LOC103647239 or LOC100216632 or LOC103647239 or LOC100272764 or LOC103647239 or LOC100384634 or LOC103647239 or LOC103642084 or LOC103647239 or LOC100280551 or GRMZM2G115209 or AC205413.4_FG001 or GRMZM2G115209 or AC230013.2_FG002 or GRMZM2G115209 or LOC103635254 or GRMZM2G115209 or LOC100192603 or GRMZM2G115209 or LOC100279575 or GRMZM2G115209 or LOC103638909 or GRMZM2G115209 or LOC107548102 or GRMZM2G115209 or LOC100191905 or GRMZM2G115209 or LOC103635713 or GRMZM2G115209 or LOC100282284 or GRMZM2G115209 or LOC100382459 or GRMZM2G115209 or LOC103633271 or GRMZM2G115209 or LOC100273221 or GRMZM2G115209 or LOC100285899 or GRMZM2G115209 or LOC100281950 or GRMZM2G115209 or LOC103628960 or GRMZM2G115209 or AC197758.3_FG004 or GRMZM2G115209 or AC211164.5_FG004 or GRMZM2G115209 or LOC100216632 or GRMZM2G115209 or LOC100272764 or GRMZM2G115209 or LOC100384634 or GRMZM2G115209 or LOC103642084 or GRMZM2G115209 or LOC100280551 or AC205413.4_FG001 or AC230013.2_FG002 or AC205413.4_FG001 or LOC103635254 or AC205413.4_FG001 or LOC100192603 or AC205413.4_FG001 or LOC100279575 or AC205413.4_FG001 or LOC103638909 or AC205413.4_FG001 or LOC107548102 or AC205413.4_FG001 or LOC100191905 or AC205413.4_FG001 or LOC103635713 or AC205413.4_FG001 or LOC100282284 or AC205413.4_FG001 or LOC100382459 or AC205413.4_FG001 or LOC103633271 or AC205413.4_FG001 or LOC100273221 or AC205413.4_FG001 or LOC100285899 or AC205413.4_FG001 or LOC100281950 or AC205413.4_FG001 or LOC103628960 or AC205413.4_FG001 or AC197758.3_FG004 or AC205413.4_FG001 or AC211164.5_FG004 or AC205413.4_FG001 or LOC100216632 or AC205413.4_FG001 or LOC100272764 or AC205413.4_FG001 or LOC100384634 or AC205413.4_FG001 or LOC103642084 or AC205413.4_FG001 or LOC100280551 or AC230013.2_FG002 or LOC103635254 or AC230013.2_FG002 or LOC100192603 or AC230013.2_FG002 or LOC100279575 or AC230013.2_FG002 or LOC103638909 or AC230013.2_FG002 or LOC107548102 or AC230013.2_FG002 or LOC100191905 or AC230013.2_FG002 or LOC103635713 or AC230013.2_FG002 or LOC100282284 or AC230013.2_FG002 or LOC100382459 or AC230013.2_FG002 or LOC103633271 or AC230013.2_FG002 or LOC100273221 or AC230013.2_FG002 or LOC100285899 or AC230013.2_FG002 or LOC100281950 or AC230013.2_FG002 or LOC103628960 or AC230013.2_FG002 or AC197758.3_FG004 or AC230013.2_FG002 or AC211164.5_FG004 or AC230013.2_FG002 or LOC100216632 or AC230013.2_FG002 or LOC100272764 or AC230013.2_FG002 or LOC100384634 or AC230013.2_FG002 or LOC103642084 or AC230013.2_FG002 or LOC100280551 or LOC103635254 or LOC100192603 or LOC103635254 or LOC100279575 or LOC103635254 or LOC103638909 or LOC103635254 or LOC107548102 or LOC103635254 or LOC100191905 or LOC103635254 or LOC103635713 or LOC103635254 or LOC100282284 or LOC103635254 or LOC100382459 or LOC103635254 or LOC103633271 or LOC103635254 or LOC100273221 or LOC103635254 or LOC100285899 or LOC103635254 or LOC100281950 or LOC103635254 or LOC103628960 or LOC103635254 or AC197758.3_FG004 or LOC103635254 or AC211164.5_FG004 or LOC103635254 or LOC100216632 or LOC103635254 or LOC100272764 or LOC103635254 or LOC100384634 or LOC103635254 or LOC103642084 or LOC103635254 or LOC100280551 or LOC100192603 or LOC100279575 or LOC100192603 or LOC103638909 or LOC100192603 or LOC107548102 or LOC100192603 or LOC100191905 or LOC100192603 or LOC103635713 or LOC100192603 or LOC100282284 or LOC100192603 or LOC100382459 or LOC100192603 or LOC103633271 or LOC100192603 or LOC100273221 or LOC100192603 or LOC100285899 or LOC100192603 or LOC100281950 or LOC100192603 or LOC103628960 or LOC100192603 or AC197758.3_FG004 or LOC100192603 or AC211164.5_FG004 or LOC100192603 or LOC100216632 or LOC100192603 or LOC100272764 or LOC100192603 or LOC100384634 or LOC100192603 or LOC103642084 or LOC100192603 or LOC100280551 or LOC100279575 or LOC103638909 or LOC100279575 or LOC107548102 or LOC100279575 or LOC100191905 or LOC100279575 or LOC103635713 or LOC100279575 or LOC100282284 or LOC100279575 or LOC100382459 or LOC100279575 or LOC103633271 or LOC100279575 or LOC100273221 or LOC100279575 or LOC100285899 or LOC100279575 or LOC100281950 or LOC100279575 or LOC103628960 or LOC100279575 or AC197758.3_FG004 or LOC100279575 or AC211164.5_FG004 or LOC100279575 or LOC100216632 or LOC100279575 or LOC100272764 or LOC100279575 or LOC100384634 or LOC100279575 or LOC103642084 or LOC100279575 or LOC100280551 or LOC103638909 or LOC107548102 or LOC103638909 or LOC100191905 or LOC103638909 or LOC103635713 or LOC103638909 or LOC100282284 or LOC103638909 or LOC100382459 or LOC103638909 or LOC103633271 or LOC103638909 or LOC100273221 or LOC103638909 or LOC100285899 or LOC103638909 or LOC100281950 or LOC103638909 or LOC103628960 or LOC103638909 or AC197758.3_FG004 or LOC103638909 or AC211164.5_FG004 or LOC103638909 or LOC100216632 or LOC103638909 or LOC100272764 or LOC103638909 or LOC100384634 or LOC103638909 or LOC103642084 or LOC103638909 or LOC100280551 or LOC107548102 or LOC100191905 or LOC107548102 or LOC103635713 or LOC107548102 or LOC100282284 or LOC107548102 or LOC100382459 or LOC107548102 or LOC103633271 or LOC107548102 or LOC100273221 or LOC107548102 or LOC100285899 or LOC107548102 or LOC100281950 or LOC107548102 or LOC103628960 or LOC107548102 or AC197758.3_FG004 or LOC107548102 or AC211164.5_FG004 or LOC107548102 or LOC100216632 or LOC107548102 or LOC100272764 or LOC107548102 or LOC100384634 or LOC107548102 or LOC103642084 or LOC107548102 or LOC100280551 or LOC100191905 or LOC103635713 or LOC100191905 or LOC100282284 or LOC100191905 or LOC100382459 or LOC100191905 or LOC103633271 or LOC100191905 or LOC100273221 or LOC100191905 or LOC100285899 or LOC100191905 or LOC100281950 or LOC100191905 or LOC103628960 or LOC100191905 or AC197758.3_FG004 or LOC100191905 or AC211164.5_FG004 or LOC100191905 or LOC100216632 or LOC100191905 or LOC100272764 or LOC100191905 or LOC100384634 or LOC100191905 or LOC103642084 or LOC100191905 or LOC100280551 or LOC103635713 or LOC100282284 or LOC103635713 or LOC100382459 or LOC103635713 or LOC103633271 or LOC103635713 or LOC100273221 or LOC103635713 or LOC100285899 or LOC103635713 or LOC100281950 or LOC103635713 or LOC103628960 or LOC103635713 or AC197758.3_FG004 or LOC103635713 or AC211164.5_FG004 or LOC103635713 or LOC100216632 or LOC103635713 or LOC100272764 or LOC103635713 or LOC100384634 or LOC103635713 or LOC103642084 or LOC103635713 or LOC100280551 or LOC100282284 or LOC100382459 or LOC100282284 or LOC103633271 or LOC100282284 or LOC100273221 or LOC100282284 or LOC100285899 or LOC100282284 or LOC100281950 or LOC100282284 or LOC103628960 or LOC100282284 or AC197758.3_FG004 or LOC100282284 or AC211164.5_FG004 or LOC100282284 or LOC100216632 or LOC100282284 or LOC100272764 or LOC100282284 or LOC100384634 or LOC100282284 or LOC103642084 or LOC100282284 or LOC100280551 or LOC100382459 or LOC103633271 or LOC100382459 or LOC100273221 or LOC100382459 or LOC100285899 or LOC100382459 or LOC100281950 or LOC100382459 or LOC103628960 or LOC100382459 or AC197758.3_FG004 or LOC100382459 or AC211164.5_FG004 or LOC100382459 or LOC100216632 or LOC100382459 or LOC100272764 or LOC100382459 or LOC100384634 or LOC100382459 or LOC103642084 or LOC100382459 or LOC100280551 or LOC103633271 or LOC100273221 or LOC103633271 or LOC100285899 or LOC103633271 or LOC100281950 or LOC103633271 or LOC103628960 or LOC103633271 or AC197758.3_FG004 or LOC103633271 or AC211164.5_FG004 or LOC103633271 or LOC100216632 or LOC103633271 or LOC100272764 or LOC103633271 or LOC100384634 or LOC103633271 or LOC103642084 or LOC103633271 or LOC100280551 or LOC100273221 or LOC100285899 or LOC100273221 or LOC100281950 or LOC100273221 or LOC103628960 or LOC100273221 or AC197758.3_FG004 or LOC100273221 or AC211164.5_FG004 or LOC100273221 or LOC100216632 or LOC100273221 or LOC100272764 or LOC100273221 or LOC100384634 or LOC100273221 or LOC103642084 or LOC100273221 or LOC100280551 or LOC100285899 or LOC100281950 or LOC100285899 or LOC103628960 or LOC100285899 or AC197758.3_FG004 or LOC100285899 or AC211164.5_FG004 or LOC100285899 or LOC100216632 or LOC100285899 or LOC100272764 or LOC100285899 or LOC100384634 or LOC100285899 or LOC103642084 or LOC100285899 or LOC100280551 or LOC100281950 or LOC103628960 or LOC100281950 or AC197758.3_FG004 or LOC100281950 or AC211164.5_FG004 or LOC100281950 or LOC100216632 or LOC100281950 or LOC100272764 or LOC100281950 or LOC100384634 or LOC100281950 or LOC103642084 or LOC100281950 or LOC100280551 or LOC103628960 or AC197758.3_FG004 or LOC103628960 or AC211164.5_FG004 or LOC103628960 or LOC100216632 or LOC103628960 or LOC100272764 or LOC103628960 or LOC100384634 or LOC103628960 or LOC103642084 or LOC103628960 or LOC100280551 or AC197758.3_FG004 or AC211164.5_FG004 or AC197758.3_FG004 or LOC100216632 or AC197758.3_FG004 or LOC100272764 or AC197758.3_FG004 or LOC100384634 or AC197758.3_FG004 or LOC103642084 or AC197758.3_FG004 or LOC100280551 or AC211164.5_FG004 or LOC100216632 or AC211164.5_FG004 or LOC100272764 or AC211164.5_FG004 or LOC100384634 or AC211164.5_FG004 or LOC103642084 or AC211164.5_FG004 or LOC100280551 or LOC100216632 or LOC100272764 or LOC100216632 or LOC100384634 or LOC100216632 or LOC103642084 or LOC100216632 or LOC100280551 or LOC100272764 or LOC100384634 or LOC100272764 or LOC103642084 or LOC100272764 or LOC100280551 or LOC100384634 or LOC103642084 or LOC100384634 or LOC100280551 or LOC103642084 or LOC100280551 | -
R03919[q]: Donor hydrogen-peroxide oxidoreductase | Sinapyl Alcohol -> Syringyl Lignin |  Mesophyll plastid | - | LOC100283382 or LOC100280824 or LOC100283382 or LOC100125639 or LOC100283382 or LOC100284887 or LOC100283382 or LOC103633187 or LOC100283382 or LOC103639570 or LOC100283382 or LOC100282124 or LOC100283382 or LOC100191217 or LOC100283382 or LOC100192761 or LOC100283382 or LOC103647239 or LOC100283382 or GRMZM2G115209 or LOC100283382 or AC205413.4_FG001 or LOC100283382 or AC230013.2_FG002 or LOC100283382 or LOC103635254 or LOC100283382 or LOC100192603 or LOC100283382 or LOC100279575 or LOC100283382 or LOC103638909 or LOC100283382 or LOC107548102 or LOC100283382 or LOC100191905 or LOC100283382 or LOC103635713 or LOC100283382 or LOC100282284 or LOC100283382 or LOC100382459 or LOC100283382 or LOC103633271 or LOC100283382 or LOC100273221 or LOC100283382 or LOC100285899 or LOC100283382 or LOC100281950 or LOC100283382 or LOC103628960 or LOC100283382 or AC197758.3_FG004 or LOC100283382 or AC211164.5_FG004 or LOC100283382 or LOC100216632 or LOC100283382 or LOC100272764 or LOC100283382 or LOC100384634 or LOC100283382 or LOC103642084 or LOC100283382 or LOC100280551 or LOC100280824 or LOC100125639 or LOC100280824 or LOC100284887 or LOC100280824 or LOC103633187 or LOC100280824 or LOC103639570 or LOC100280824 or LOC100282124 or LOC100280824 or LOC100191217 or LOC100280824 or LOC100192761 or LOC100280824 or LOC103647239 or LOC100280824 or GRMZM2G115209 or LOC100280824 or AC205413.4_FG001 or LOC100280824 or AC230013.2_FG002 or LOC100280824 or LOC103635254 or LOC100280824 or LOC100192603 or LOC100280824 or LOC100279575 or LOC100280824 or LOC103638909 or LOC100280824 or LOC107548102 or LOC100280824 or LOC100191905 or LOC100280824 or LOC103635713 or LOC100280824 or LOC100282284 or LOC100280824 or LOC100382459 or LOC100280824 or LOC103633271 or LOC100280824 or LOC100273221 or LOC100280824 or LOC100285899 or LOC100280824 or LOC100281950 or LOC100280824 or LOC103628960 or LOC100280824 or AC197758.3_FG004 or LOC100280824 or AC211164.5_FG004 or LOC100280824 or LOC100216632 or LOC100280824 or LOC100272764 or LOC100280824 or LOC100384634 or LOC100280824 or LOC103642084 or LOC100280824 or LOC100280551 or LOC100125639 or LOC100284887 or LOC100125639 or LOC103633187 or LOC100125639 or LOC103639570 or LOC100125639 or LOC100282124 or LOC100125639 or LOC100191217 or LOC100125639 or LOC100192761 or LOC100125639 or LOC103647239 or LOC100125639 or GRMZM2G115209 or LOC100125639 or AC205413.4_FG001 or LOC100125639 or AC230013.2_FG002 or LOC100125639 or LOC103635254 or LOC100125639 or LOC100192603 or LOC100125639 or LOC100279575 or LOC100125639 or LOC103638909 or LOC100125639 or LOC107548102 or LOC100125639 or LOC100191905 or LOC100125639 or LOC103635713 or LOC100125639 or LOC100282284 or LOC100125639 or LOC100382459 or LOC100125639 or LOC103633271 or LOC100125639 or LOC100273221 or LOC100125639 or LOC100285899 or LOC100125639 or LOC100281950 or LOC100125639 or LOC103628960 or LOC100125639 or AC197758.3_FG004 or LOC100125639 or AC211164.5_FG004 or LOC100125639 or LOC100216632 or LOC100125639 or LOC100272764 or LOC100125639 or LOC100384634 or LOC100125639 or LOC103642084 or LOC100125639 or LOC100280551 or LOC100284887 or LOC103633187 or LOC100284887 or LOC103639570 or LOC100284887 or LOC100282124 or LOC100284887 or LOC100191217 or LOC100284887 or LOC100192761 or LOC100284887 or LOC103647239 or LOC100284887 or GRMZM2G115209 or LOC100284887 or AC205413.4_FG001 or LOC100284887 or AC230013.2_FG002 or LOC100284887 or LOC103635254 or LOC100284887 or LOC100192603 or LOC100284887 or LOC100279575 or LOC100284887 or LOC103638909 or LOC100284887 or LOC107548102 or LOC100284887 or LOC100191905 or LOC100284887 or LOC103635713 or LOC100284887 or LOC100282284 or LOC100284887 or LOC100382459 or LOC100284887 or LOC103633271 or LOC100284887 or LOC100273221 or LOC100284887 or LOC100285899 or LOC100284887 or LOC100281950 or LOC100284887 or LOC103628960 or LOC100284887 or AC197758.3_FG004 or LOC100284887 or AC211164.5_FG004 or LOC100284887 or LOC100216632 or LOC100284887 or LOC100272764 or LOC100284887 or LOC100384634 or LOC100284887 or LOC103642084 or LOC100284887 or LOC100280551 or LOC103633187 or LOC103639570 or LOC103633187 or LOC100282124 or LOC103633187 or LOC100191217 or LOC103633187 or LOC100192761 or LOC103633187 or LOC103647239 or LOC103633187 or GRMZM2G115209 or LOC103633187 or AC205413.4_FG001 or LOC103633187 or AC230013.2_FG002 or LOC103633187 or LOC103635254 or LOC103633187 or LOC100192603 or LOC103633187 or LOC100279575 or LOC103633187 or LOC103638909 or LOC103633187 or LOC107548102 or LOC103633187 or LOC100191905 or LOC103633187 or LOC103635713 or LOC103633187 or LOC100282284 or LOC103633187 or LOC100382459 or LOC103633187 or LOC103633271 or LOC103633187 or LOC100273221 or LOC103633187 or LOC100285899 or LOC103633187 or LOC100281950 or LOC103633187 or LOC103628960 or LOC103633187 or AC197758.3_FG004 or LOC103633187 or AC211164.5_FG004 or LOC103633187 or LOC100216632 or LOC103633187 or LOC100272764 or LOC103633187 or LOC100384634 or LOC103633187 or LOC103642084 or LOC103633187 or LOC100280551 or LOC103639570 or LOC100282124 or LOC103639570 or LOC100191217 or LOC103639570 or LOC100192761 or LOC103639570 or LOC103647239 or LOC103639570 or GRMZM2G115209 or LOC103639570 or AC205413.4_FG001 or LOC103639570 or AC230013.2_FG002 or LOC103639570 or LOC103635254 or LOC103639570 or LOC100192603 or LOC103639570 or LOC100279575 or LOC103639570 or LOC103638909 or LOC103639570 or LOC107548102 or LOC103639570 or LOC100191905 or LOC103639570 or LOC103635713 or LOC103639570 or LOC100282284 or LOC103639570 or LOC100382459 or LOC103639570 or LOC103633271 or LOC103639570 or LOC100273221 or LOC103639570 or LOC100285899 or LOC103639570 or LOC100281950 or LOC103639570 or LOC103628960 or LOC103639570 or AC197758.3_FG004 or LOC103639570 or AC211164.5_FG004 or LOC103639570 or LOC100216632 or LOC103639570 or LOC100272764 or LOC103639570 or LOC100384634 or LOC103639570 or LOC103642084 or LOC103639570 or LOC100280551 or LOC100282124 or LOC100191217 or LOC100282124 or LOC100192761 or LOC100282124 or LOC103647239 or LOC100282124 or GRMZM2G115209 or LOC100282124 or AC205413.4_FG001 or LOC100282124 or AC230013.2_FG002 or LOC100282124 or LOC103635254 or LOC100282124 or LOC100192603 or LOC100282124 or LOC100279575 or LOC100282124 or LOC103638909 or LOC100282124 or LOC107548102 or LOC100282124 or LOC100191905 or LOC100282124 or LOC103635713 or LOC100282124 or LOC100282284 or LOC100282124 or LOC100382459 or LOC100282124 or LOC103633271 or LOC100282124 or LOC100273221 or LOC100282124 or LOC100285899 or LOC100282124 or LOC100281950 or LOC100282124 or LOC103628960 or LOC100282124 or AC197758.3_FG004 or LOC100282124 or AC211164.5_FG004 or LOC100282124 or LOC100216632 or LOC100282124 or LOC100272764 or LOC100282124 or LOC100384634 or LOC100282124 or LOC103642084 or LOC100282124 or LOC100280551 or LOC100191217 or LOC100192761 or LOC100191217 or LOC103647239 or LOC100191217 or GRMZM2G115209 or LOC100191217 or AC205413.4_FG001 or LOC100191217 or AC230013.2_FG002 or LOC100191217 or LOC103635254 or LOC100191217 or LOC100192603 or LOC100191217 or LOC100279575 or LOC100191217 or LOC103638909 or LOC100191217 or LOC107548102 or LOC100191217 or LOC100191905 or LOC100191217 or LOC103635713 or LOC100191217 or LOC100282284 or LOC100191217 or LOC100382459 or LOC100191217 or LOC103633271 or LOC100191217 or LOC100273221 or LOC100191217 or LOC100285899 or LOC100191217 or LOC100281950 or LOC100191217 or LOC103628960 or LOC100191217 or AC197758.3_FG004 or LOC100191217 or AC211164.5_FG004 or LOC100191217 or LOC100216632 or LOC100191217 or LOC100272764 or LOC100191217 or LOC100384634 or LOC100191217 or LOC103642084 or LOC100191217 or LOC100280551 or LOC100192761 or LOC103647239 or LOC100192761 or GRMZM2G115209 or LOC100192761 or AC205413.4_FG001 or LOC100192761 or AC230013.2_FG002 or LOC100192761 or LOC103635254 or LOC100192761 or LOC100192603 or LOC100192761 or LOC100279575 or LOC100192761 or LOC103638909 or LOC100192761 or LOC107548102 or LOC100192761 or LOC100191905 or LOC100192761 or LOC103635713 or LOC100192761 or LOC100282284 or LOC100192761 or LOC100382459 or LOC100192761 or LOC103633271 or LOC100192761 or LOC100273221 or LOC100192761 or LOC100285899 or LOC100192761 or LOC100281950 or LOC100192761 or LOC103628960 or LOC100192761 or AC197758.3_FG004 or LOC100192761 or AC211164.5_FG004 or LOC100192761 or LOC100216632 or LOC100192761 or LOC100272764 or LOC100192761 or LOC100384634 or LOC100192761 or LOC103642084 or LOC100192761 or LOC100280551 or LOC103647239 or GRMZM2G115209 or LOC103647239 or AC205413.4_FG001 or LOC103647239 or AC230013.2_FG002 or LOC103647239 or LOC103635254 or LOC103647239 or LOC100192603 or LOC103647239 or LOC100279575 or LOC103647239 or LOC103638909 or LOC103647239 or LOC107548102 or LOC103647239 or LOC100191905 or LOC103647239 or LOC103635713 or LOC103647239 or LOC100282284 or LOC103647239 or LOC100382459 or LOC103647239 or LOC103633271 or LOC103647239 or LOC100273221 or LOC103647239 or LOC100285899 or LOC103647239 or LOC100281950 or LOC103647239 or LOC103628960 or LOC103647239 or AC197758.3_FG004 or LOC103647239 or AC211164.5_FG004 or LOC103647239 or LOC100216632 or LOC103647239 or LOC100272764 or LOC103647239 or LOC100384634 or LOC103647239 or LOC103642084 or LOC103647239 or LOC100280551 or GRMZM2G115209 or AC205413.4_FG001 or GRMZM2G115209 or AC230013.2_FG002 or GRMZM2G115209 or LOC103635254 or GRMZM2G115209 or LOC100192603 or GRMZM2G115209 or LOC100279575 or GRMZM2G115209 or LOC103638909 or GRMZM2G115209 or LOC107548102 or GRMZM2G115209 or LOC100191905 or GRMZM2G115209 or LOC103635713 or GRMZM2G115209 or LOC100282284 or GRMZM2G115209 or LOC100382459 or GRMZM2G115209 or LOC103633271 or GRMZM2G115209 or LOC100273221 or GRMZM2G115209 or LOC100285899 or GRMZM2G115209 or LOC100281950 or GRMZM2G115209 or LOC103628960 or GRMZM2G115209 or AC197758.3_FG004 or GRMZM2G115209 or AC211164.5_FG004 or GRMZM2G115209 or LOC100216632 or GRMZM2G115209 or LOC100272764 or GRMZM2G115209 or LOC100384634 or GRMZM2G115209 or LOC103642084 or GRMZM2G115209 or LOC100280551 or AC205413.4_FG001 or AC230013.2_FG002 or AC205413.4_FG001 or LOC103635254 or AC205413.4_FG001 or LOC100192603 or AC205413.4_FG001 or LOC100279575 or AC205413.4_FG001 or LOC103638909 or AC205413.4_FG001 or LOC107548102 or AC205413.4_FG001 or LOC100191905 or AC205413.4_FG001 or LOC103635713 or AC205413.4_FG001 or LOC100282284 or AC205413.4_FG001 or LOC100382459 or AC205413.4_FG001 or LOC103633271 or AC205413.4_FG001 or LOC100273221 or AC205413.4_FG001 or LOC100285899 or AC205413.4_FG001 or LOC100281950 or AC205413.4_FG001 or LOC103628960 or AC205413.4_FG001 or AC197758.3_FG004 or AC205413.4_FG001 or AC211164.5_FG004 or AC205413.4_FG001 or LOC100216632 or AC205413.4_FG001 or LOC100272764 or AC205413.4_FG001 or LOC100384634 or AC205413.4_FG001 or LOC103642084 or AC205413.4_FG001 or LOC100280551 or AC230013.2_FG002 or LOC103635254 or AC230013.2_FG002 or LOC100192603 or AC230013.2_FG002 or LOC100279575 or AC230013.2_FG002 or LOC103638909 or AC230013.2_FG002 or LOC107548102 or AC230013.2_FG002 or LOC100191905 or AC230013.2_FG002 or LOC103635713 or AC230013.2_FG002 or LOC100282284 or AC230013.2_FG002 or LOC100382459 or AC230013.2_FG002 or LOC103633271 or AC230013.2_FG002 or LOC100273221 or AC230013.2_FG002 or LOC100285899 or AC230013.2_FG002 or LOC100281950 or AC230013.2_FG002 or LOC103628960 or AC230013.2_FG002 or AC197758.3_FG004 or AC230013.2_FG002 or AC211164.5_FG004 or AC230013.2_FG002 or LOC100216632 or AC230013.2_FG002 or LOC100272764 or AC230013.2_FG002 or LOC100384634 or AC230013.2_FG002 or LOC103642084 or AC230013.2_FG002 or LOC100280551 or LOC103635254 or LOC100192603 or LOC103635254 or LOC100279575 or LOC103635254 or LOC103638909 or LOC103635254 or LOC107548102 or LOC103635254 or LOC100191905 or LOC103635254 or LOC103635713 or LOC103635254 or LOC100282284 or LOC103635254 or LOC100382459 or LOC103635254 or LOC103633271 or LOC103635254 or LOC100273221 or LOC103635254 or LOC100285899 or LOC103635254 or LOC100281950 or LOC103635254 or LOC103628960 or LOC103635254 or AC197758.3_FG004 or LOC103635254 or AC211164.5_FG004 or LOC103635254 or LOC100216632 or LOC103635254 or LOC100272764 or LOC103635254 or LOC100384634 or LOC103635254 or LOC103642084 or LOC103635254 or LOC100280551 or LOC100192603 or LOC100279575 or LOC100192603 or LOC103638909 or LOC100192603 or LOC107548102 or LOC100192603 or LOC100191905 or LOC100192603 or LOC103635713 or LOC100192603 or LOC100282284 or LOC100192603 or LOC100382459 or LOC100192603 or LOC103633271 or LOC100192603 or LOC100273221 or LOC100192603 or LOC100285899 or LOC100192603 or LOC100281950 or LOC100192603 or LOC103628960 or LOC100192603 or AC197758.3_FG004 or LOC100192603 or AC211164.5_FG004 or LOC100192603 or LOC100216632 or LOC100192603 or LOC100272764 or LOC100192603 or LOC100384634 or LOC100192603 or LOC103642084 or LOC100192603 or LOC100280551 or LOC100279575 or LOC103638909 or LOC100279575 or LOC107548102 or LOC100279575 or LOC100191905 or LOC100279575 or LOC103635713 or LOC100279575 or LOC100282284 or LOC100279575 or LOC100382459 or LOC100279575 or LOC103633271 or LOC100279575 or LOC100273221 or LOC100279575 or LOC100285899 or LOC100279575 or LOC100281950 or LOC100279575 or LOC103628960 or LOC100279575 or AC197758.3_FG004 or LOC100279575 or AC211164.5_FG004 or LOC100279575 or LOC100216632 or LOC100279575 or LOC100272764 or LOC100279575 or LOC100384634 or LOC100279575 or LOC103642084 or LOC100279575 or LOC100280551 or LOC103638909 or LOC107548102 or LOC103638909 or LOC100191905 or LOC103638909 or LOC103635713 or LOC103638909 or LOC100282284 or LOC103638909 or LOC100382459 or LOC103638909 or LOC103633271 or LOC103638909 or LOC100273221 or LOC103638909 or LOC100285899 or LOC103638909 or LOC100281950 or LOC103638909 or LOC103628960 or LOC103638909 or AC197758.3_FG004 or LOC103638909 or AC211164.5_FG004 or LOC103638909 or LOC100216632 or LOC103638909 or LOC100272764 or LOC103638909 or LOC100384634 or LOC103638909 or LOC103642084 or LOC103638909 or LOC100280551 or LOC107548102 or LOC100191905 or LOC107548102 or LOC103635713 or LOC107548102 or LOC100282284 or LOC107548102 or LOC100382459 or LOC107548102 or LOC103633271 or LOC107548102 or LOC100273221 or LOC107548102 or LOC100285899 or LOC107548102 or LOC100281950 or LOC107548102 or LOC103628960 or LOC107548102 or AC197758.3_FG004 or LOC107548102 or AC211164.5_FG004 or LOC107548102 or LOC100216632 or LOC107548102 or LOC100272764 or LOC107548102 or LOC100384634 or LOC107548102 or LOC103642084 or LOC107548102 or LOC100280551 or LOC100191905 or LOC103635713 or LOC100191905 or LOC100282284 or LOC100191905 or LOC100382459 or LOC100191905 or LOC103633271 or LOC100191905 or LOC100273221 or LOC100191905 or LOC100285899 or LOC100191905 or LOC100281950 or LOC100191905 or LOC103628960 or LOC100191905 or AC197758.3_FG004 or LOC100191905 or AC211164.5_FG004 or LOC100191905 or LOC100216632 or LOC100191905 or LOC100272764 or LOC100191905 or LOC100384634 or LOC100191905 or LOC103642084 or LOC100191905 or LOC100280551 or LOC103635713 or LOC100282284 or LOC103635713 or LOC100382459 or LOC103635713 or LOC103633271 or LOC103635713 or LOC100273221 or LOC103635713 or LOC100285899 or LOC103635713 or LOC100281950 or LOC103635713 or LOC103628960 or LOC103635713 or AC197758.3_FG004 or LOC103635713 or AC211164.5_FG004 or LOC103635713 or LOC100216632 or LOC103635713 or LOC100272764 or LOC103635713 or LOC100384634 or LOC103635713 or LOC103642084 or LOC103635713 or LOC100280551 or LOC100282284 or LOC100382459 or LOC100282284 or LOC103633271 or LOC100282284 or LOC100273221 or LOC100282284 or LOC100285899 or LOC100282284 or LOC100281950 or LOC100282284 or LOC103628960 or LOC100282284 or AC197758.3_FG004 or LOC100282284 or AC211164.5_FG004 or LOC100282284 or LOC100216632 or LOC100282284 or LOC100272764 or LOC100282284 or LOC100384634 or LOC100282284 or LOC103642084 or LOC100282284 or LOC100280551 or LOC100382459 or LOC103633271 or LOC100382459 or LOC100273221 or LOC100382459 or LOC100285899 or LOC100382459 or LOC100281950 or LOC100382459 or LOC103628960 or LOC100382459 or AC197758.3_FG004 or LOC100382459 or AC211164.5_FG004 or LOC100382459 or LOC100216632 or LOC100382459 or LOC100272764 or LOC100382459 or LOC100384634 or LOC100382459 or LOC103642084 or LOC100382459 or LOC100280551 or LOC103633271 or LOC100273221 or LOC103633271 or LOC100285899 or LOC103633271 or LOC100281950 or LOC103633271 or LOC103628960 or LOC103633271 or AC197758.3_FG004 or LOC103633271 or AC211164.5_FG004 or LOC103633271 or LOC100216632 or LOC103633271 or LOC100272764 or LOC103633271 or LOC100384634 or LOC103633271 or LOC103642084 or LOC103633271 or LOC100280551 or LOC100273221 or LOC100285899 or LOC100273221 or LOC100281950 or LOC100273221 or LOC103628960 or LOC100273221 or AC197758.3_FG004 or LOC100273221 or AC211164.5_FG004 or LOC100273221 or LOC100216632 or LOC100273221 or LOC100272764 or LOC100273221 or LOC100384634 or LOC100273221 or LOC103642084 or LOC100273221 or LOC100280551 or LOC100285899 or LOC100281950 or LOC100285899 or LOC103628960 or LOC100285899 or AC197758.3_FG004 or LOC100285899 or AC211164.5_FG004 or LOC100285899 or LOC100216632 or LOC100285899 or LOC100272764 or LOC100285899 or LOC100384634 or LOC100285899 or LOC103642084 or LOC100285899 or LOC100280551 or LOC100281950 or LOC103628960 or LOC100281950 or AC197758.3_FG004 or LOC100281950 or AC211164.5_FG004 or LOC100281950 or LOC100216632 or LOC100281950 or LOC100272764 or LOC100281950 or LOC100384634 or LOC100281950 or LOC103642084 or LOC100281950 or LOC100280551 or LOC103628960 or AC197758.3_FG004 or LOC103628960 or AC211164.5_FG004 or LOC103628960 or LOC100216632 or LOC103628960 or LOC100272764 or LOC103628960 or LOC100384634 or LOC103628960 or LOC103642084 or LOC103628960 or LOC100280551 or AC197758.3_FG004 or AC211164.5_FG004 or AC197758.3_FG004 or LOC100216632 or AC197758.3_FG004 or LOC100272764 or AC197758.3_FG004 or LOC100384634 or AC197758.3_FG004 or LOC103642084 or AC197758.3_FG004 or LOC100280551 or AC211164.5_FG004 or LOC100216632 or AC211164.5_FG004 or LOC100272764 or AC211164.5_FG004 or LOC100384634 or AC211164.5_FG004 or LOC103642084 or AC211164.5_FG004 or LOC100280551 or LOC100216632 or LOC100272764 or LOC100216632 or LOC100384634 or LOC100216632 or LOC103642084 or LOC100216632 or LOC100280551 or LOC100272764 or LOC100384634 or LOC100272764 or LOC103642084 or LOC100272764 or LOC100280551 or LOC100384634 or LOC103642084 or LOC100384634 or LOC100280551 or LOC103642084 or LOC100280551 | -